# Phosphatidylcholine Biosynthesis PC(18:2(9Z,12Z)/22:0) (SMP0070198, PW071214)

Organism: Mus musculus
Category: Metabolite Pathway / Metabolic

## Description
Phosphatidylcholines (PC) are a class of phospholipids that incorporate a phosphocholine headgroup into a diacylglycerol backbone. They are the most abundant phospholipid in eukaryotic cell membranes and has both structural and signalling roles. In eukaryotes, there exist two phosphatidylcholine biosynthesis pathways: the Kennedy pathway and the methylation pathway. The Kennedy pathway begins with the direct phosphorylation of free choline into phosphocholine followed by conversion into CDP-choline and subsequently phosphatidylcholine. It is the major synthesis route in animals. The methylation pathway involves the 3 successive methylations of phosphatidylethanolamine to form phosphatidylcholine. The first reaction of the Kennedy pathway involves the cytosol-localized enzyme choline/ethanolamine kinase catalyzing the conversion of choline into phosphocholine. Second, choline-phosphate cytidylyltransferase, localized to the endoplasmic reticulum membrane, catalyzes the conversion of phosphocholine to CDP-choline. Last, choline/ethanolaminephosphotransferase catalyzes phosphatidylcholine biosynthesis from CDP-choline. It requires either magnesium or manganese ions as cofactors. A parallel Kennedy pathway forms phosphatidylethanolamine from ethanolamine - the only difference being a different enzyme, ethanolamine-phosphate cytidylyltransferase, catalyzing the second step. Phosphatidylethanolamine is also synthesized from phosphatidylserine in the mitochondrial membrane by phosphatidylserine decarboxylase. Phosphatidylethanolamine funnels into the methylation pathway in which phosphatidylethanolamine N-methyltransferase (PEMT) then catalyzes three sequential N-methylation steps to convert phosphatidylethanolamine to phosphatidylcholine. PEMT uses S-adenosyl-L-methionine as a methyl donor.

## Proteins
Choline-phosphate cytidylyltransferase A (Pcyt1a, P49586); Ethanolamine-phosphate cytidylyltransferase (Pcyt2, Q922E4); Choline kinase alpha (Chka, O54804); Choline/ethanolaminephosphotransferase 1 (Cept1, Q8BGS7); Phosphatidylethanolamine N-methyltransferase (Pemt, Q61907); Phosphatidylserine decarboxylase proenzyme, mitochondrial (Pisd, Q8BSF4)

## Metabolites
Adenosine diphosphate; Adenosine triphosphate; CDP-Choline; CDP-Ethanolamine; Carbon dioxide; Choline; Cytidine monophosphate; Cytidine triphosphate; DG(18:2(9Z,12Z)/22:0/0:0); Ethanolamine; Hydrogen Ion; O-Phosphoethanolamine; PC(18:2(9Z,12Z)/22:0); PE(18:2(9Z,12Z)/22:0); PE-NMe(18:2(9Z,12Z)/22:0); PE-NMe2(18:2(9Z,12Z)/22:0); PS(18:2(9Z,12Z)/22:0); Phosphorylcholine; Pyrophosphate; S-Adenosylhomocysteine; S-Adenosylmethionine

## Reactions
1. Ethanolamine + Adenosine triphosphate => Adenosine diphosphate + Hydrogen Ion + O-Phosphoethanolamine; catalyst: Choline kinase alpha (Chka); EC 2.7.1.82
2. Cytidine triphosphate + O-Phosphoethanolamine => CDP-Ethanolamine + Pyrophosphate; catalyst: Ethanolamine-phosphate cytidylyltransferase (Pcyt2); EC 2.7.7.14
3. DG(18:2(9Z,12Z)/22:0/0:0) + CDP-Ethanolamine => Cytidine monophosphate + PE(18:2(9Z,12Z)/22:0); catalyst: Choline/ethanolaminephosphotransferase 1 (Cept1)
4. Transport: PE(18:2(9Z,12Z)/22:0) [Endoplasmic Reticulum Membrane] => PE(18:2(9Z,12Z)/22:0) [Mitochondrial membrane]
5. Transport: PE(18:2(9Z,12Z)/22:0) [Mitochondrial Inner Membrane] => PE(18:2(9Z,12Z)/22:0) [Mitochondrial membrane]
6. PE(18:2(9Z,12Z)/22:0) + S-Adenosylmethionine => S-Adenosylhomocysteine + PE-NMe(18:2(9Z,12Z)/22:0); catalyst: Phosphatidylethanolamine N-methyltransferase (Pemt)
7. PE-NMe(18:2(9Z,12Z)/22:0) + S-Adenosylmethionine => S-Adenosylhomocysteine + PE-NMe2(18:2(9Z,12Z)/22:0); catalyst: Phosphatidylethanolamine N-methyltransferase (Pemt); EC 2.1.1.71
8. PE-NMe2(18:2(9Z,12Z)/22:0) + S-Adenosylmethionine => S-Adenosylhomocysteine + PC(18:2(9Z,12Z)/22:0); catalyst: Phosphatidylethanolamine N-methyltransferase (Pemt); EC 2.1.1.71
9. Transport: PC(18:2(9Z,12Z)/22:0) [Endoplasmic Reticulum Membrane] => PC(18:2(9Z,12Z)/22:0) [Mitochondrial membrane]
10. Choline + Adenosine triphosphate => Adenosine diphosphate + Phosphorylcholine; catalyst: Choline kinase alpha (Chka)
11. Cytidine triphosphate + Phosphorylcholine => CDP-Choline + Pyrophosphate; catalyst: Choline-phosphate cytidylyltransferase A (Pcyt1a); EC 2.7.7.15
12. DG(18:2(9Z,12Z)/22:0/0:0) + CDP-Choline => Cytidine monophosphate + PC(18:2(9Z,12Z)/22:0) + Hydrogen Ion; catalyst: Choline/ethanolaminephosphotransferase 1 (Cept1)
13. PS(18:2(9Z,12Z)/22:0) => Carbon dioxide + PE(18:2(9Z,12Z)/22:0); catalyst: Phosphatidylserine decarboxylase proenzyme, mitochondrial (Pisd)

## References
PMID 15489334, PMID 21183079, PMID 19468303, PMID 15161093, PMID 12693553